iTM686_biofuels.sbml3 (SystemsBioinformatics/cbmpy): Vitamin B6 metabolism
Organism: Synechocystis sp. PCC 6803
5 reactions and 2 genes.

reaction | equation | compartment | EC | gene rule | PMID
PYDXNO: pyridoxine oxidase | O2 + Pyridoxine <-> Hydrogen peroxide + Pyridoxal | cytosol | 1.4.3.5 | sll1440 | -
PYDXO: pyridoxal oxidase | 0.5 O2 + 2 H2O + Ammonium + Pyridoxal <-> 2 Hydrogen peroxide + Pyridoxamine | cytosol | 1.4.3.5 | sll1440 | -
PYAM5PO: pyridoxamine 5'-phosphate oxidase | O2 + H2O + Pyridoxamine 5'-phosphate -> Ammonium + Hydrogen peroxide + Pyridoxal 5'-phosphate | cytosol | 1.4.3.5 | sll1440 | -
PDX5PO: pyridoxine 5'-phosphate oxidase | O2 + Pyridoxine 5'-phosphate <-> Hydrogen peroxide + Pyridoxal 5'-phosphate | cytosol | 1.4.3.5 | sll1440 | -
PDX5PS: Pyridoxine 5'-phosphate synthase | Nicotinamide adenine dinucleotide + 1-deoxy-D-xylulose 5-phosphate + O-Phospho-4-hydroxy-L-threonine -> H+ + Nicotinamide adenine dinucleotide - reduced + CO2 + 2 H2O + Phosphate + Pyridoxine 5'-phosphate | cytosol | 1.1.1.262 | sll0660 | -

Genes: sll1440, sll0660